One subsystem of AGORA2 Escherichia coli O104 H4 str 11 4632 C5, a genome-scale metabolic model of Escherichia coli O104 H4 str 11 4632 C5, version 2.01: 15 reactions and 19 genes.

1. Erythrose 4-phosphate dehydrogenase, EC 1.2.1.72
   D-Erythrose 4-phosphate + H2O + NAD+ <=> 4-Phospho-D-erythronate + 2 H+ + NADH  (cytosol)
   Genes: 1068621.3.3376.peg
   MetaNetX MNXR1822

2. Erythronate 4-phosphate (4per) dehydrogenase, EC 1.1.1.290
   4-Phospho-D-erythronate + NAD+ <=> H+ + NADH + 2-Oxo-3-hydroxy-4-phosphobutanoate  (cytosol)
   Genes: 1068621.3.4490_3.peg
   MetaNetX MNXR4160

3. O-Phospho-4-hydroxy-L-threonine:2-oxoglutarate aminotransferase, EC 2.6.1.52
   L-glutamate + 2-Oxo-3-hydroxy-4-phosphobutanoate <=> 2-Oxoglutarate + O-Phospho-4-hydroxy-L-threonine  (cytosol)
   Genes: 1068621.3.2669.peg
   MetaNetX MNXR32039

4. 4-Hydroxy-L-threonine synthase, EC 4.2.3.1
   H2O + O-Phospho-4-hydroxy-L-threonine => 4-Hydroxy-L-threonine + phosphate  (cytosol)
   Genes: WP_000781063.1 or EUOG_RS17170
   MetaNetX MNXR239

5. NAD-dependent threonine 4-phosphate dehydrogenase, EC 1.1.1.262
   NAD+ + O-Phospho-4-hydroxy-L-threonine <=> 2-Amino-3-oxo-4-phosphonooxybutyrate + H+ + NADH  (cytosol)
   Genes: 1068621.3.1750_6.peg
   MetaNetX MNXR85368

6. 4-hydroxythreonine-4-phosphate dehydrogenase, EC 1.1.1.262
   2-Amino-3-oxo-4-phosphonooxybutyrate + H+ => 3-Amino-2-oxopropyl phosphate + CO2  (cytosol)
   Genes: EUOG_RS16950 or WP_000241233.1
   MetaNetX MNXR85587

7. pyridoxine 5-phosphate synthase, EC 2.6.99.2
   3-Amino-2-oxopropyl phosphate + 1-deoxy-D-xylulose 5-phosphate => 2 H2O + H+ + Pyridoxine 5-phosphate + phosphate  (cytosol)
   Genes: 1068621.3.4753.peg
   MetaNetX MNXR8716

8. Pyridoxine 5-Phosphate Oxidase, EC 1.4.3.5
   O2 + Pyridoxine 5-phosphate => Hydrogen peroxide + Pyridoxal 5-phosphate  (cytosol)
   Genes: 1068621.3.3649.peg
   MetaNetX MNXR4138

9. Pyridoxal 5-Phosphate Phosphatase, EC 3.1.3.74
   H2O + Pyridoxal 5-phosphate => phosphate + Pyridoxal  (cytosol)
   Genes: 1068621.3.2464_16.peg
   Rhea 20536; KEGG R00173; MetaNetX MNXR103368

10. Pyridoxal Kinase, EC 2.7.1.35
   ATP + Pyridoxal => ADP + H+ + Pyridoxal 5-phosphate  (cytosol)
   Genes: 1068621.3.3647_11.peg or 1068621.3.4606_11.peg
   Rhea 10227; KEGG R00174; MetaNetX MNXR103361

11. pyridoxine 5-phosphate oxidase (anaerboic, EC 1.4.3.5
   NAD+ + Pyridoxine 5-phosphate => H+ + NADH + Pyridoxal 5-phosphate  (cytosol)

12. 4-(phosphonooxy)threonine:NAD oxidoreductase
   NAD+ + O-Phospho-4-hydroxy-L-threonine <=> 3-Amino-2-oxopropyl phosphate + CO2 + NADH  (cytosol)
   Genes: WP_000241233.1 or EUOG_RS16950

13. Pyridoxamine Kinase, EC 2.7.1.35
   ATP + Pyridoxamine => ADP + H+ + Pyridoxamine 5-phosphate  (cytosol)
   Genes: (EUOG_RS03445 or EUOG_RS08025 or WP_000789751.1) or (EUOG_RS17175 or WP_000241660.1)
   Rhea 25107; KEGG R02493; MetaNetX MNXR103357

14. Pyridoxamine 5-Phosphate Oxidase, EC 1.4.3.5
   H2O + O2 + Pyridoxamine 5-phosphate => Hydrogen peroxide + Ammonium + Pyridoxal 5-phosphate  (cytosol)
   Genes: EUOG_RS08015
   MetaNetX MNXR84084

15. Pyridoxine Kinase, EC 2.7.1.35
   ATP + Pyridoxine => ADP + H+ + Pyridoxine 5-phosphate  (cytosol)
   Genes: (EUOG_RS03445 or EUOG_RS08025 or WP_000789751.1) or (EUOG_RS17175 or WP_000241660.1)
   Rhea 25111; KEGG R01909; MetaNetX MNXR103362

Subsystem: Vitamin B6 metabolism